Pathway: Biosynthesis of secondary metabolites - Shewanella chilikensis (part 2 of 3)
KEGG pathway schk01110
Organism: Shewanella chilikensis (Prokaryotes > Bacteria > other Gammaproteobacteria > Shewanella)
Projected from a reference pathway through KEGG orthologs, so not all of it need apply to this organism.

C5 isoprenoid biosynthesis, non-mevalonate pathway (module M00096, partly present):
1. D-Glyceraldehyde 3-phosphate + Pyruvate <=> 1-Deoxy-D-xylulose 5-phosphate. Pyruvate + D-Glyceraldehyde 3-phosphate <=> 1-Deoxy-D-xylulose 5-phosphate + CO2 (R05636, EC 2.2.1.7). Catalysed by 1-deoxy-D-xylulose-5-phosphate synthase: GII14_15335.
2. 1-Deoxy-D-xylulose 5-phosphate <=> 2-C-Methyl-D-erythritol 4-phosphate. 2-C-Methyl-D-erythritol 4-phosphate + NADP+ <=> 1-Deoxy-D-xylulose 5-phosphate + NADPH + H+ (R05688, EC 1.1.1.267). Catalysed by 1-deoxy-D-xylulose-5-phosphate reductoisomerase: ispC (GII14_15425).
3. 2-C-Methyl-D-erythritol 4-phosphate <=> 4-(Cytidine 5'-diphospho)-2-C-methyl-D-erythritol. 2-C-Methyl-D-erythritol 4-phosphate + CTP <=> 4-(Cytidine 5'-diphospho)-2-C-methyl-D-erythritol + Diphosphate (R05633, EC 2.7.7.60). Catalysed by 2-C-methyl-D-erythritol 4-phosphate cytidylyltransferase: ispD (GII14_15165).
4. 4-(Cytidine 5'-diphospho)-2-C-methyl-D-erythritol <=> 2-Phospho-4-(cytidine 5'-diphospho)-2-C-methyl-D-erythritol. 4-(Cytidine 5'-diphospho)-2-C-methyl-D-erythritol + ATP <=> 2-Phospho-4-(cytidine 5'-diphospho)-2-C-methyl-D-erythritol + ADP (R05634, EC 2.7.1.148). Catalysed by 4-diphosphocytidyl-2-C-methyl-D-erythritol kinase: ispE (GII14_16450).
5. 2-Phospho-4-(cytidine 5'-diphospho)-2-C-methyl-D-erythritol <=> 2-C-Methyl-D-erythritol 2,4-cyclodiphosphate. 2-Phospho-4-(cytidine 5'-diphospho)-2-C-methyl-D-erythritol <=> 2-C-Methyl-D-erythritol 2,4-cyclodiphosphate + CMP (R05637, EC 4.6.1.12). Catalysed by 2-C-methyl-D-erythritol 2,4-cyclodiphosphate synthase: ispF (GII14_15160).
6. 2-C-Methyl-D-erythritol 2,4-cyclodiphosphate <=> 1-Hydroxy-2-methyl-2-butenyl 4-diphosphate. 2-C-Methyl-D-erythritol 2,4-cyclodiphosphate + 2 Reduced ferredoxin <=> 1-Hydroxy-2-methyl-2-butenyl 4-diphosphate + H2O + 2 Oxidized ferredoxin (R08689, EC 1.17.7.1). Catalysed by (E)-4-hydroxy-3-methylbut-2-enyl-diphosphate synthase: ispG (GII14_08425). Alternatively: 1-Hydroxy-2-methyl-2-butenyl 4-diphosphate + H2O + Oxidized flavodoxin <=> 2-C-Methyl-D-erythritol 2,4-cyclodiphosphate + Reduced flavodoxin (R10859, EC 1.17.7.3). Catalysed by (E)-4-hydroxy-3-methylbut-2-enyl-diphosphate synthase: ispG.
7. 1-Hydroxy-2-methyl-2-butenyl 4-diphosphate <=> Isopentenyl diphosphate. 1-Hydroxy-2-methyl-2-butenyl 4-diphosphate + 2 Reduced ferredoxin + 2 H+ <=> Isopentenyl diphosphate + 2 Oxidized ferredoxin + H2O (R05884, EC 1.17.7.4). Catalysed by 4-hydroxy-3-methylbut-2-en-1-yl diphosphate reductase: ispH (GII14_15895).
8. Isopentenyl diphosphate <=> Dimethylallyl diphosphate. Reaction R01123. No gene is listed for this step.

Lysine biosynthesis, DAP aminotransferase pathway, aspartate => lysine (module M00527, partly present):
1. L-Aspartate <=> 4-Phospho-L-aspartate. Reaction R00480 (GII14_07175, lysC, thrA, GII14_02305), as in step 1 of module M00018.
2. 4-Phospho-L-aspartate <=> L-Aspartate 4-semialdehyde. Reaction R02291 (GII14_09410), as in step 2 of module M00018.
3. L-Aspartate 4-semialdehyde <=> (2S,4S)-4-Hydroxy-2,3,4,5-tetrahydrodipicolinate. L-Aspartate 4-semialdehyde + Pyruvate <=> (2S,4S)-4-Hydroxy-2,3,4,5-tetrahydrodipicolinate + H2O (R10147, EC 4.3.3.7). Catalysed by 4-hydroxy-tetrahydrodipicolinate synthase: GII14_11185.
4. (2S,4S)-4-Hydroxy-2,3,4,5-tetrahydrodipicolinate <=> 2,3,4,5-Tetrahydrodipicolinate. 2,3,4,5-Tetrahydrodipicolinate + NAD+ + H2O <=> (2S,4S)-4-Hydroxy-2,3,4,5-tetrahydrodipicolinate + NADH + H+ (R04198, EC 1.17.1.8). Catalysed by 4-hydroxy-tetrahydrodipicolinate reductase: dapB (GII14_05195). Alternatively: 2,3,4,5-Tetrahydrodipicolinate + NADP+ + H2O <=> (2S,4S)-4-Hydroxy-2,3,4,5-tetrahydrodipicolinate + NADPH + H+ (R04199, EC 1.17.1.8). Catalysed by 4-hydroxy-tetrahydrodipicolinate reductase: dapB.
5. 2,3,4,5-Tetrahydrodipicolinate <=> LL-2,6-Diaminoheptanedioate. Reaction R07613. No gene is listed for this step.
6. LL-2,6-Diaminoheptanedioate <=> meso-2,6-Diaminoheptanedioate (R02735, EC 5.1.1.7). Catalysed by diaminopimelate epimerase: dapF (GII14_19630).
7. meso-2,6-Diaminoheptanedioate <=> L-Lysine. meso-2,6-Diaminoheptanedioate <=> L-Lysine + CO2 (R00451, EC 4.1.1.20). Catalysed by diaminopimelate decarboxylase: lysA (GII14_19635).

Photorespiration (module M00532, partly present):
1. D-Ribulose 1,5-bisphosphate <=> 2-Phosphoglycolate + 3-Phospho-D-glycerate. Reaction R03140. No gene is listed for this step.
2. 2-Phosphoglycolate <=> Glycolate. 2-Phosphoglycolate + H2O <=> Glycolate + Orthophosphate (R01334, EC 3.1.3.18). Catalysed by phosphoglycolate phosphatase: GII14_01375, GII14_12690.
3. Glycolate + Oxygen <=> Glyoxylate + Hydrogen peroxide. Reaction R00475. No gene is listed for this step.
4. Hydrogen peroxide <=> Oxygen. 2 Hydrogen peroxide <=> Oxygen + 2 H2O (R00009, EC 1.11.1.6). Catalysed by catalase: GII14_02545, GII14_08170, GII14_17840.
5. From the product of step 3: Glyoxylate + L-Glutamate <=> 2-Oxoglutarate + Glycine. Glycine + 2-Oxoglutarate <=> Glyoxylate + L-Glutamate (R00372, EC 2.6.1.44). Catalysed by alanine-glyoxylate transaminase / serine-glyoxylate transaminase / serine-pyruvate transaminase: GII14_20090.
- Alternative to step 5: Glyoxylate => Glycine. L-Alanine + Glyoxylate <=> Pyruvate + Glycine (R00369, EC 2.6.1.44). Catalysed by alanine-glyoxylate transaminase / serine-glyoxylate transaminase / serine-pyruvate transaminase: GII14_20090.
6. Glycine <=> L-Serine. 5,10-Methylenetetrahydrofolate + Glycine + H2O <=> Tetrahydrofolate + L-Serine (R00945, EC 2.1.2.1). Catalysed by glycine hydroxymethyltransferase: GII14_06905.
7. L-Serine + Glyoxylate <=> Hydroxypyruvate + Glycine (R00588, EC 2.6.1.45). Catalysed by alanine-glyoxylate transaminase / serine-glyoxylate transaminase / serine-pyruvate transaminase: GII14_20090.
8. Hydroxypyruvate <=> D-Glycerate. D-Glycerate + NAD+ <=> Hydroxypyruvate + NADH + H+ (R01388, EC 1.1.1.29). Catalysed by glycerate dehydrogenase: GII14_16970.
9. D-Glycerate <=> 3-Phospho-D-glycerate. Reaction R01514. No gene is listed for this step.
10. From the product of step 7: Glycine <=> Ammonia. Glycine + Tetrahydrofolate + NAD+ <=> 5,10-Methylenetetrahydrofolate + Ammonia + CO2 + NADH + H+ (R01221, EC 1.4.1.27). Catalysed by glycine cleavage system P protein (glycine dehydrogenase): gcvP (GII14_04035); dihydrolipoyl dehydrogenase: lpdA (GII14_02100); glycine cleavage system T protein (aminomethyltransferase): gcvT (GII14_04025); glycine cleavage system H protein: gcvH (GII14_04030).

Siroheme biosynthesis, glutamyl-tRNA => siroheme (module M00846, partly present):
1. L-Glutamyl-tRNA(Glu) <=> (S)-4-Amino-5-oxopentanoate. Reaction R04109 (hemA), as in step 2 of module M00121.
2. (S)-4-Amino-5-oxopentanoate <=> 5-Aminolevulinate. Reaction R02272 (hemL), as in step 3 of module M00121.
3. 5-Aminolevulinate <=> Porphobilinogen. Reaction R00036 (hemB), as in step 4 of module M00121.
4. Porphobilinogen <=> Hydroxymethylbilane. Reaction R00084 (hemC), as in step 5 of module M00121.
5. Hydroxymethylbilane <=> Uroporphyrinogen III. Reaction R03165 (GII14_19655), as in step 6 of module M00121.
6. Uroporphyrinogen III <=> Precorrin 2. 2 S-Adenosyl-L-methionine + Uroporphyrinogen III <=> 2 S-Adenosyl-L-homocysteine + Precorrin 2 (R03194, EC 2.1.1.107). Catalysed by uroporphyrin-III C-methyltransferase: cobA (GII14_17230); uroporphyrin-III C-methyltransferase: GII14_19660.
7. Precorrin 2 <=> Sirohydrochlorin. Precorrin 2 + NAD+ <=> Sirohydrochlorin + NADH + H+ (R03947, EC 1.3.1.76). Catalysed by precorrin-2 dehydrogenase: GII14_14565.
8. Sirohydrochlorin <=> Siroheme. Reaction R02864. No gene is listed for this step.

Pantothenate biosynthesis, valine/L-aspartate => pantothenate (module M00119, partly present):
1. L-Valine <=> 3-Methyl-2-oxobutanoic acid. Reaction R01214 (GII14_19825), as in step 5 of module M00019.
2. 3-Methyl-2-oxobutanoic acid <=> 2-Dehydropantoate. 5,10-Methylenetetrahydrofolate + 3-Methyl-2-oxobutanoic acid + H2O <=> Tetrahydrofolate + 2-Dehydropantoate (R01226, EC 2.1.2.11). Catalysed by 3-methyl-2-oxobutanoate hydroxymethyltransferase: panB (GII14_17330).
3. 2-Dehydropantoate <=> (R)-Pantoate. (R)-Pantoate + NADP+ <=> 2-Dehydropantoate + NADPH + H+ (R02472, EC 1.1.1.169). Catalysed by 2-dehydropantoate 2-reductase: GII14_16400.
4. New starting compound: L-Aspartate <=> beta-Alanine. L-Aspartate <=> beta-Alanine + CO2 (R00489, EC 4.1.1.11). Catalysed by aspartate 1-decarboxylase: panP (GII14_14320).
5. (R)-Pantoate + beta-Alanine <=> Pantothenate. ATP + (R)-Pantoate + beta-Alanine <=> AMP + Diphosphate + Pantothenate (R02473, EC 6.3.2.1). Catalysed by pantoate--beta-alanine ligase: GII14_17335.

Ornithine-ammonia cycle (module M00978, partly present):
1. Ammonia <=> L-Glutamine. ATP + L-Glutamate + Ammonia <=> ADP + Orthophosphate + L-Glutamine (R00253, EC 6.3.1.2). Catalysed by glutamine synthetase: GII14_16555, GII14_20555.
2. L-Glutamine <=> Carbamoyl phosphate. 2 ATP + L-Glutamine + HCO3- + H2O <=> 2 ADP + Orthophosphate + L-Glutamate + Carbamoyl phosphate (R00575, EC 6.3.5.5). Catalysed by carbamoyl-phosphate synthase large subunit: carB (GII14_05205); carbamoyl-phosphate synthase small subunit: carA (GII14_05200).
3. Carbamoyl phosphate <=> L-Citrulline. Carbamoyl phosphate + L-Ornithine <=> Orthophosphate + L-Citrulline (R01398, EC 2.1.3.3). Catalysed by ornithine carbamoyltransferase: GII14_01295.
4. L-Citrulline <=> N-(L-Arginino)succinate. ATP + L-Citrulline + L-Aspartate <=> AMP + Diphosphate + N-(L-Arginino)succinate (R01954, EC 6.3.4.5). Catalysed by argininosuccinate synthase: GII14_01300.
5. N-(L-Arginino)succinate <=> L-Arginine. N-(L-Arginino)succinate <=> Fumarate + L-Arginine (R01086, EC 4.3.2.1). Catalysed by argininosuccinate lyase: argH (GII14_01305).
6. L-Arginine <=> CO2 + Ammonia. Reaction R13308. No gene is listed for this step.

Trehalose biosynthesis, D-glucose-1P => trehalose (module M00565, partly present):
1. D-Glucose 1-phosphate <=> ADP-glucose. ATP + D-Glucose 1-phosphate <=> Diphosphate + ADP-glucose (R00948, EC 2.7.7.27). Catalysed by glucose-1-phosphate adenylyltransferase: glgC (GII14_15605).
2. ADP-glucose <=> Amylose. ADP-glucose + Amylose <=> ADP + Amylose (R02421, EC 2.4.1.21). Catalysed by starch synthase: GII14_15600.
3. Amylose <=> Starch (R02110, EC 2.4.1.18). Catalysed by 1,4-alpha-glucan branching enzyme: glgB (GII14_15620).
4. Starch <=> Maltodextrin. Starch + n H2O <=> (n+1) Maltodextrin (R11261, EC 3.2.1.68). Catalysed by isoamylase: glgX (GII14_15615).
5. Maltodextrin <=> 1-alpha-D-[(1->4)-alpha-D-Glucosyl](n-1)-alpha-D-glucopyranoside. Reaction R01824. No gene is listed for this step.
6. 1-alpha-D-[(1->4)-alpha-D-Glucosyl](n-1)-alpha-D-glucopyranoside <=> alpha,alpha-Trehalose. Reaction R11256. No gene is listed for this step.

Phenylalanine biosynthesis, chorismate => phenylpyruvate => phenylalanine (module M00024, partly present):
1. Chorismate <=> Prephenate (R01715, EC 5.4.99.5). Catalysed by chorismate mutase / prephenate dehydratase: GII14_06780; chorismate mutase / prephenate dehydrogenase: tyrA (GII14_06755).
2. Prephenate <=> Phenylpyruvate. Prephenate <=> Phenylpyruvate + H2O + CO2 (R01373, EC 4.2.1.51). Catalysed by chorismate mutase / prephenate dehydratase: GII14_06780.
3. Phenylpyruvate <=> L-Phenylalanine. L-Phenylalanine + 2-Oxoglutarate <=> Phenylpyruvate + L-Glutamate (R00694, EC 2.6.1.1, 2.6.1.9). Catalysed by aspartate aminotransferase: GII14_10665, GII14_11635; histidinol-phosphate aminotransferase: GII14_12105, GII14_16495.

C10-C20 isoprenoid biosynthesis, bacteria (module M00364, partly present):
1. Dimethylallyl diphosphate + Isopentenyl diphosphate <=> Geranyl diphosphate. Dimethylallyl diphosphate + Isopentenyl diphosphate <=> Diphosphate + Geranyl diphosphate (R01658, EC 2.5.1.1). Catalysed by farnesyl diphosphate synthase: ispA (GII14_15330).
2. Geranyl diphosphate + Isopentenyl diphosphate <=> trans,trans-Farnesyl diphosphate. Geranyl diphosphate + Isopentenyl diphosphate <=> Diphosphate + trans,trans-Farnesyl diphosphate (R02003, EC 2.5.1.10). Catalysed by farnesyl diphosphate synthase: ispA.
3. trans,trans-Farnesyl diphosphate + Isopentenyl diphosphate <=> Geranylgeranyl diphosphate. Reaction R02061. No gene is listed for this step.

Further reactions:
- 3-Oxo-OPC8-CoA <=> OPC6-CoA. OPC6-CoA + Acetyl-CoA <=> CoA + 3-Oxo-OPC8-CoA (R07891, EC 2.3.1.16). Catalysed by acetyl-CoA acyltransferase: fadA (GII14_00065), fadI (GII14_13455).
- 3-Oxo-OPC6-CoA <=> OPC4-CoA. OPC4-CoA + Acetyl-CoA <=> CoA + 3-Oxo-OPC6-CoA (R07895, EC 2.3.1.16). Catalysed by acetyl-CoA acyltransferase: fadA, fadI.
- 3-Oxo-OPC4-CoA <=> (+)-7-Isojasmonic acid CoA. (+)-7-Isojasmonic acid CoA + Acetyl-CoA <=> CoA + 3-Oxo-OPC4-CoA (R07899, EC 2.3.1.16). Catalysed by acetyl-CoA acyltransferase: fadA, fadI.
- Acetyl-CoA <=> Acetoacetyl-CoA. 2 Acetyl-CoA <=> CoA + Acetoacetyl-CoA (R00238, EC 2.3.1.16, 2.3.1.9). Catalysed by acetyl-CoA C-acetyltransferase: GII14_09020; acetyl-CoA acyltransferase: fadA, fadI.
- trans-Anhydromevalonate 5-phosphate <=> Isopentenyl phosphate. trans-Anhydromevalonate 5-phosphate <=> Isopentenyl phosphate + CO2 (R12895, EC 4.1.1.126). Catalysed by flavin prenyltransferase: GII14_17360.
- 3,4-Dihydroxy-L-phenylalanine <=> 4,5-seco-Dopa. 3,4-Dihydroxy-L-phenylalanine + Oxygen <=> 4,5-seco-Dopa (R08836, EC 1.13.11.-). Catalysed by 4,5-DOPA dioxygenase extradiol: ygiD (GII14_01735).
- D-Mannose 6-phosphate <=> D-Mannose 1-phosphate (R01818, EC 5.4.2.8). Catalysed by phosphomannomutase: GII14_13290.
- Anthraniloyl-CoA <=> 2-Methylquinolin-4-ol. Anthraniloyl-CoA + 2 Malonyl-CoA <=> 2-Methylquinolin-4-ol + 3 CO2 + 3 CoA (R12049, EC 2.3.1.-). Catalysed by acyl carrier protein: acpP (GII14_10225), GII14_20380, GII14_20385.
- Indoleglycerol phosphate <=> Indole. Indoleglycerol phosphate <=> Indole + D-Glyceraldehyde 3-phosphate (R02340, EC 4.2.1.20). Catalysed by tryptophan synthase alpha chain: trpA; tryptophan synthase beta chain: trpB.
- L-Methionine <=> S-Adenosyl-L-methionine. Orthophosphate + Diphosphate + S-Adenosyl-L-methionine <=> ATP + L-Methionine + H2O (R00177, EC 2.5.1.6). Catalysed by S-adenosylmethionine synthetase: GII14_17505.
- L-Arogenate <=> L-Phenylalanine. L-Arogenate <=> L-Phenylalanine + H2O + CO2 (R00691, EC 4.2.1.51). Catalysed by chorismate mutase / prephenate dehydratase: GII14_06780.
- L-Lysine <=> Cadaverine. L-Lysine <=> Cadaverine + CO2 (R00462, EC 4.1.1.18). Catalysed by lysine decarboxylase: GII14_09135.
- Cadaverine => N-Hydroxycadaverine. Cadaverine + FADH2 + Oxygen <=> N-Hydroxycadaverine + FAD + H2O (R13598, EC 1.14.13.-). Catalysed by putrescine/cadaverine/1,3-diaminopropane N-hydroxylase: GII14_09130.
- L-Glutamate + L-Cysteine => gamma-L-Glutamyl-L-cysteine. ATP + L-Glutamate + L-Cysteine <=> ADP + Orthophosphate + gamma-L-Glutamyl-L-cysteine (R00894, EC 6.3.2.2). Catalysed by glutamate---cysteine ligase: GII14_07260.
- trans,trans-Farnesyl diphosphate <=> di-trans,poly-cis-Undecaprenyl diphosphate. trans,trans-Farnesyl diphosphate + 8 Isopentenyl diphosphate <=> di-trans,poly-cis-Undecaprenyl diphosphate + 8 Diphosphate (R06447, EC 2.5.1.31). Catalysed by undecaprenyl diphosphate synthase: uppS (GII14_15435).
- trans,trans-Farnesyl diphosphate <=> all-trans-Octaprenyl diphosphate. trans,trans-Farnesyl diphosphate + 5 Isopentenyl diphosphate <=> all-trans-Octaprenyl diphosphate + 5 Diphosphate (R09248, EC 2.5.1.90). Catalysed by octaprenyl-diphosphate synthase: ispB (GII14_17610).
- Acyl-carrier protein + Malonyl-CoA <=> Malonyl-[acyl-carrier protein]. Malonyl-CoA + Acyl-carrier protein <=> CoA + Malonyl-[acyl-carrier protein] (R01626, EC 2.3.1.39). Catalysed by [acyl-carrier-protein] S-malonyltransferase: fabD (GII14_10215).
- Acetyl-CoA <=> Malonyl-CoA. ATP + Acetyl-CoA + HCO3- <=> ADP + Orthophosphate + Malonyl-CoA (R00742, EC 6.4.1.2). Catalysed by acetyl-CoA carboxylase biotin carboxyl carrier protein: GII14_19015.
- Acetate <=> Acetyl-CoA. ATP + Acetate + CoA <=> AMP + Diphosphate + Acetyl-CoA (R00235, EC 6.2.1.1). Catalysed by acetyl-CoA synthetase: acs (GII14_10125).
- Propanoyl-CoA + Acetyl-CoA <=> 2-Methylacetoacetyl-CoA. Propanoyl-CoA + Acetyl-CoA <=> CoA + 2-Methylacetoacetyl-CoA (R00927, EC 2.3.1.16). Catalysed by acetyl-CoA acyltransferase: fadA, fadI.
- Acetaldehyde <=> Acetate. Acetaldehyde + NADP+ + H2O <=> Acetate + NADPH + H+ (R00711, EC 1.2.1.-). Catalysed by aldehyde dehydrogenase: GII14_20685.
- Malonyl-CoA <=> Dodecanoyl-[acyl-carrier protein]. Malonyl-CoA + Acetyl-CoA <=> Dodecanoyl-[acyl-carrier protein] (R11671). Catalysed by 3-oxoacyl-[acyl-carrier protein] reductase: GII14_09055, fabG (GII14_10220), fabG (GII14_20450); [acyl-carrier-protein] S-malonyltransferase: fabD.
- L-Aspartate <=> Oxaloacetate. L-Aspartate + 2-Oxoglutarate <=> Oxaloacetate + L-Glutamate (R00355, EC 2.6.1.1). Catalysed by aspartate aminotransferase: GII14_10665, GII14_11635.
- Oxaloacetate <=> Phosphoenolpyruvate. ATP + Oxaloacetate <=> ADP + Phosphoenolpyruvate + CO2 (R00341, EC 4.1.1.49). Catalysed by phosphoenolpyruvate carboxykinase (ATP): GII14_21330.
- Pyruvate <=> Phosphoenolpyruvate. ATP + Pyruvate + H2O <=> AMP + Phosphoenolpyruvate + Orthophosphate (R00199, EC 2.7.9.2). Catalysed by pyruvate, water dikinase: ppsA (GII14_09610).
- Pyruvate <=> Phosphoenolpyruvate. ATP + Pyruvate <=> ADP + Phosphoenolpyruvate (R00200, EC 2.7.1.40). Catalysed by pyruvate kinase: pyk (GII14_12465).
- Pyruvate <=> Acetyl-CoA. Pyruvate + CoA + NAD+ <=> Acetyl-CoA + CO2 + NADH + H+ (R00209, EC 1.2.1.104). Catalysed by pyruvate dehydrogenase E1 component: aceE (GII14_02090); dihydrolipoyl dehydrogenase: lpdA; pyruvate dehydrogenase E2 component (dihydrolipoyllysine-residue acetyltransferase): aceF (GII14_02095).
- 4-Coumarate <=> 4-Hydroxystyrene. 4-Coumarate <=> 4-Hydroxystyrene + CO2 (R02952, EC 4.1.1.102). Catalysed by flavin prenyltransferase: GII14_17360.
- Sinapyl alcohol <=> Syringyl lignin (R03919, EC 1.11.1.21). Catalysed by catalase-peroxidase: katG (GII14_08520).
- L-Tyrosine <=> 3-(4-Hydroxyphenyl)pyruvate. L-Tyrosine + 2-Oxoglutarate <=> 3-(4-Hydroxyphenyl)pyruvate + L-Glutamate (R00734, EC 2.6.1.1, 2.6.1.9). Catalysed by aspartate aminotransferase: GII14_10665, GII14_11635; histidinol-phosphate aminotransferase: GII14_12105, GII14_16495.
- Coniferyl alcohol <=> Guaiacyl lignin (R02596, EC 1.11.1.21). Catalysed by catalase-peroxidase: katG.
- 4-Coumaryl alcohol <=> p-Hydroxyphenyl lignin (R04007, EC 1.11.1.21). Catalysed by catalase-peroxidase: katG.
- Dimethylallyl diphosphate <=> tRNA containing 6-isopentenyladenosine. Dimethylallyl diphosphate + tRNA adenine <=> Diphosphate + tRNA containing 6-isopentenyladenosine (R01122, EC 2.5.1.75). Catalysed by tRNA dimethylallyltransferase: miaA (GII14_03510).
- Dimethylallyl diphosphate <=> 1-Hydroxy-2-methyl-2-butenyl 4-diphosphate. Dimethylallyl diphosphate + 2 Oxidized ferredoxin + H2O <=> 1-Hydroxy-2-methyl-2-butenyl 4-diphosphate + 2 Reduced ferredoxin + 2 H+ (R08210, EC 1.17.7.4). Catalysed by 4-hydroxy-3-methylbut-2-en-1-yl diphosphate reductase: ispH.
- L-Valine <=> 3-Methyl-2-oxobutanoic acid. L-Valine + Pyruvate <=> 3-Methyl-2-oxobutanoic acid + L-Alanine (R01215, EC 2.6.1.66). Catalysed by valine--pyruvate aminotransferase: GII14_07075; alanine-synthesizing transaminase: GII14_11070.
- L-Valine <=> 3-Methyl-2-oxobutanoic acid. L-Valine + H2O + NAD+ <=> 3-Methyl-2-oxobutanoic acid + Ammonia + NADH + H+ (R01434, EC 1.4.1.9). Catalysed by leucine dehydrogenase: GII14_09635.
- L-Isoleucine <=> (S)-3-Methyl-2-oxopentanoic acid. L-Isoleucine + NAD+ + H2O <=> (S)-3-Methyl-2-oxopentanoic acid + Ammonia + NADH + H+ (R02196, EC 1.4.1.9). Catalysed by leucine dehydrogenase: GII14_09635.
- 2-Oxoglutarate <=> Succinyl-CoA. 2-Oxoglutarate + CoA + NAD+ <=> Succinyl-CoA + CO2 + NADH + H+ (R08549, EC 1.2.1.105). Catalysed by 2-oxoglutarate dehydrogenase E1 component: sucA (GII14_08690); dihydrolipoyl dehydrogenase: lpdA; 2-oxoglutarate dehydrogenase E2 component (dihydrolipoamide succinyltransferase): odhB (GII14_08695).
- L-Glutamate <=> 2-Oxoglutarate. 2 L-Glutamate + NADP+ <=> L-Glutamine + 2-Oxoglutarate + NADPH + H+ (R00114, EC 1.4.1.13). Catalysed by glutamate synthase (NADPH) large chain: gltB (GII14_06435); glutamate synthase (NADPH) small chain: GII14_06430.
- L-Glutamate <=> L-Glutamyl 5-phosphate. ATP + L-Glutamate <=> ADP + L-Glutamyl 5-phosphate (R00239, EC 2.7.2.11). Catalysed by glutamate 5-kinase: proB (GII14_02980), proB (GII14_16325).
- L-Glutamate <=> N-Acetyl-L-glutamate. Acetyl-CoA + L-Glutamate <=> CoA + N-Acetyl-L-glutamate (R00259, EC 2.3.1.1). Catalysed by amino-acid N-acetyltransferase: GII14_19540.
- N-Acetyl-L-glutamate <=> N-Acetyl-L-glutamate 5-phosphate. ATP + N-Acetyl-L-glutamate <=> ADP + N-Acetyl-L-glutamate 5-phosphate (R02649, EC 2.7.2.8). Catalysed by acetylglutamate kinase: argB (GII14_01290).
- Uroporphyrinogen I <=> Coproporphyrinogen I. Uroporphyrinogen I <=> Coproporphyrinogen I + 4 CO2 (R04972, EC 4.1.1.37). Catalysed by uroporphyrinogen decarboxylase: hemE.
- Heme <=> Heme O. Heme + H2O + trans,trans-Farnesyl diphosphate <=> Heme O + Diphosphate (R07411, EC 2.5.1.141). Catalysed by heme o synthase: GII14_21065.
- Heme O <=> Heme A. Heme O + H2O + 2 Acceptor <=> Heme A + 2 Reduced acceptor (R07412, EC 1.17.99.9). Catalysed by heme a synthase: GII14_21070.
- Heme <=> Biliverdin-IX-delta. Heme + 3 Reduced acceptor + 3 Oxygen <=> Biliverdin-IX-delta + CO + Fe2+ + 3 Acceptor + 3 H2O (R11816, EC 1.14.99.58). Catalysed by heme oxygenase (biliverdin-IX-beta and delta-forming): hutZ (GII14_18430).
- 3-Phospho-D-glycerate <=> 3-Phospho-D-glyceroyl phosphate. ATP + 3-Phospho-D-glycerate <=> ADP + 3-Phospho-D-glyceroyl phosphate (R01512, EC 2.7.2.3). Catalysed by phosphoglycerate kinase: pgk (GII14_17490).
- 3-Phospho-D-glycerate <=> 3-Phosphonooxypyruvate. 3-Phospho-D-glycerate + NAD+ <=> 3-Phosphonooxypyruvate + NADH + H+ (R01513, EC 1.1.1.95). Catalysed by D-3-phosphoglycerate dehydrogenase / 2-oxoglutarate reductase: serA (GII14_17880).
- L-Serine <=> Pyruvate. L-Serine <=> Pyruvate + Ammonia (R00220, EC 4.3.1.17, 4.3.1.19). Catalysed by L-serine dehydratase: GII14_08200, GII14_17550; threonine dehydratase: ilvA (GII14_20095).
- L-Serine <=> O-Phospho-L-serine. O-Phospho-L-serine + H2O <=> L-Serine + Orthophosphate (R00582, EC 3.1.3.3). Catalysed by phosphoserine phosphatase: serB (GII14_06245).
- O-Phospho-L-serine <=> 3-Phosphonooxypyruvate. O-Phospho-L-serine + 2-Oxoglutarate <=> 3-Phosphonooxypyruvate + L-Glutamate (R04173, EC 2.6.1.52). Catalysed by phosphoserine aminotransferase: serC (GII14_11640).
- L-Cystathionine <=> L-Homocysteine. L-Cystathionine + H2O <=> L-Homocysteine + Ammonia + Pyruvate (R01286, EC 4.4.1.13). Catalysed by cysteine-S-conjugate beta-lyase: GII14_12795.
- L-Homocysteine <=> L-Methionine. 5-Methyltetrahydrofolate + L-Homocysteine <=> Tetrahydrofolate + L-Methionine (R00946, EC 2.1.1.13). Catalysed by 5-methyltetrahydrofolate--homocysteine methyltransferase: metH (GII14_18285).
- 2-(2'-Methylthio)ethylmalic acid <=> 3-(2'-Methylthio)ethylmalic acid (R08620, EC 4.2.1.170). Catalysed by 3-isopropylmalate/(R)-2-methylmalate dehydratase large subunit: leuC.
- 2-Oxo-5-methylthiopentanoic acid <=> Homomethionine. 2-Oxo-5-methylthiopentanoic acid + L-Amino acid <=> Homomethionine + 2-Oxo acid (R08622, EC 2.6.1.-). Catalysed by branched-chain amino acid aminotransferase: GII14_19825.
- L-Homocysteine <=> L-Methionine. 5-Methyltetrahydropteroyltri-L-glutamate + L-Homocysteine <=> Tetrahydropteroyltri-L-glutamate + L-Methionine (R04405, EC 2.1.1.14). Catalysed by 5-methyltetrahydropteroyltriglutamate--homocysteine methyltransferase: metE (GII14_17770).
- D-Glycerate <=> 2-Phospho-D-glycerate. D-Glycerate + ATP <=> 2-Phospho-D-glycerate + ADP (R08572, EC 2.7.1.165). Catalysed by glycerate 2-kinase: GII14_14315.
- 2-Phospho-D-glycerate <=> Phosphoenolpyruvate. 2-Phospho-D-glycerate <=> Phosphoenolpyruvate + H2O (R00658, EC 4.2.1.11). Catalysed by enolase 1/2/3: GII14_15175.
- 2-Phospho-D-glycerate <=> 3-Phospho-D-glycerate (R01518, EC 5.4.2.12). Catalysed by 2,3-bisphosphoglycerate-independent phosphoglycerate mutase: GII14_00230.
- Ammonia <=> L-Glutamine. L-Glutamine + H2O <=> L-Glutamate + Ammonia (R00256, EC 3.5.1.2, 6.3.5.5). Catalysed by glutaminase: glsB (GII14_16120); carbamoyl-phosphate synthase large subunit: carB; carbamoyl-phosphate synthase small subunit: carA.
- L-Proline <=> (S)-1-Pyrroline-5-carboxylate. L-Proline + NAD+ <=> (S)-1-Pyrroline-5-carboxylate + NADH + H+ (R01248, EC 1.5.1.2). Catalysed by pyrroline-5-carboxylate reductase: GII14_16075.
- L-Proline <=> (S)-1-Pyrroline-5-carboxylate. L-Proline + NADP+ <=> (S)-1-Pyrroline-5-carboxylate + NADPH + H+ (R01251, EC 1.5.1.2). Catalysed by pyrroline-5-carboxylate reductase: GII14_16075.
- L-Proline <=> (S)-1-Pyrroline-5-carboxylate. L-Proline + Quinone <=> (S)-1-Pyrroline-5-carboxylate + Hydroquinone (R01253, EC 1.5.5.2). Catalysed by RHH-type transcriptional regulator, proline utilization regulon repressor / proline dehydrogenase / delta 1-pyrroline-5-carboxylate dehydrogenase: putA (GII14_03795).
- ATP + Glycerol <=> ADP + sn-Glycerol 3-phosphate (R00847, EC 2.7.1.30). Catalysed by glycerol kinase: glpK (GII14_01835).
- Links Glycerol and Glycerone. Glycerol + NAD+ <=> Glycerone + NADH + H+ (R01034, EC 1.1.1.6). Catalysed by glycerol dehydrogenase: GII14_15245.
- CDP-diacylglycerol <=> Phosphatidylserine. CDP-diacylglycerol + L-Serine <=> CMP + Phosphatidylserine (R01800, EC 2.7.8.8). Catalysed by CDP-diacylglycerol---serine O-phosphatidyltransferase: pssA (GII14_11010); CDP-diacylglycerol---serine O-phosphatidyltransferase: pssA (GII14_04490).
